One subsystem of Caccovivens_sp930990975_corn_gapFilled_adapted (ParkinsonLab/Chicken_microbiome), a genome-scale metabolic model of an organism or community that the file does not name: 9 reactions.
The model file names no subsystems; reactions are grouped by the subsystem or pathway that their identifiers have in BiGG, VMH, KEGG or MetaCyc, so a group may be only a fragment of its pathway.

1. CTP: 2-C-Methyl-D-erythritol 4-phosphate cytidylyltransferase, EC 2.7.7.60
   CTP + 2-C-methyl-D-erythritol4-phosphate <=> PPi + 4--cytidine5-diphospho-2-C-methyl-D-erythritol  (cytosol)

2. ATP:4-(Cytidine 5'-diphospho)-2-C-methyl-D-erythritol 2-phosphotransferase, EC 2.7.1.148
   ATP + 4--cytidine5-diphospho-2-C-methyl-D-erythritol => ADP + H+ + 2-phospho-4--cytidine5-diphospho-2-C-methyl-D-erythritol  (cytosol)

3. 2-Phospho-4-(cytidine 5'-diphospho)-2-C-methyl-D-erythritol CMP-lyase (cyclizing), EC 4.6.1.12
   2-phospho-4--cytidine5-diphospho-2-C-methyl-D-erythritol => CMP + 2-C-methyl-D-erythritol2-4-cyclodiphosphate  (cytosol)

4. 1-Deoxy-D-xylulose-5-phosphate isomeroreductase, EC 1.1.1.267
   NADP + 2-C-methyl-D-erythritol4-phosphate <=> H+ + NADPH + 1-deoxy-D-xylulose5-phosphate  (cytosol)

5. dimethyallyl diphosphate:NADP+ oxidoreductase, EC 1.17.7.4, 1.17.1.2
   H+ + NADPH + 1-Hydroxy-2-methyl-2-butenyl 4-diphosphate => H2O + NADP + DMAPP  (cytosol)

6. Dimethylallyl-diphosphate:isopentenyl-diphosphate, EC 2.5.1.1
   Isopentenyldiphosphate + DMAPP <=> H+ + PPi + Geranyldiphosphate  (cytosol)

7. Geranyl-diphosphate:isopentenyl-diphosphate geranyltrans-transferase, EC 2.5.1.10
   Isopentenyldiphosphate + Geranyldiphosphate => H+ + PPi + Farnesyldiphosphate  (cytosol)

8. Undecaprenyl diphosphate synthase, EC 2.5.1.31
   8 Isopentenyldiphosphate + Farnesyldiphosphate => 8 H+ + 8 PPi + Bactoprenyl diphosphate  (cytosol)

9. isopentenyl-diphosphate:NAD+ oxidoreductase, EC 1.17.7.4, 1.17.1.2
   H+ + NADH + 1-Hydroxy-2-methyl-2-butenyl 4-diphosphate => H2O + NAD + Isopentenyldiphosphate  (cytosol)

Subsystem: Terpenoid backbone biosynthesis